Glycine, serine and threonine metabolism in an organism or community that the file does not name
Subsystem of pathway_annotated_M_model (cdalldorf/coralme), a genome-scale metabolic model of an organism or community that the file does not name. It holds 4 reactions and 5 genes.
The model file names no subsystems; reactions are grouped by the subsystem or pathway that their identifiers have in BiGG, VMH, KEGG or MetaCyc, so a group may be only a fragment of its pathway.

reaction | equation | compartment | EC | gene rule | PMID
Betaine-aldehyde dehydrogenase | Betaine aldehyde + H2O + NAD+ → Glycine betaine + 2 H+ + NADH | cytosol | 1.2.1.8 | G_PA14_70950 [NCTC13359_00166] | -
Betaine-homocysteine S-methyltransferase | Glycine betaine + L-Homocysteine → N,N-Dimethylglycine + L-Methionine | cytosol | 2.1.1.5 | G_PA14_24290 [NCTC13359_02407] | -
L-cysteine | Hydrogen sulfide + L-Serine → L-Cysteine + H2O | cytosol | 4.2.1.22, 4.4.1.1 | G_PA14_05220 [NCTC13359_00780] | -
DABAAT | L-2,4-Diaminobutanoate + 2-Oxoglutarate + H+ ⇌ L-Aspartate 4-semialdehyde + L-Glutamate | cytosol | 2.6.1.76 | G_PA14_33500 [NCTC13359_03376] or G_PA14_35890 [NCTC13359_03633] | -

Genes: G_PA14_70950, G_PA14_24290, G_PA14_05220, G_PA14_33500, G_PA14_35890